iPAE1146 (sybirg/S12_gem): Porphyrin and chlorophyll metabolism
Organism: Pseudomonas aeruginosa PAO1
28 reactions and 34 genes.

- NADP + Precorrin 6B <-> H+ + NADPH + Precorrin 6A in the cytoplasm. precorrin-6A reductase (EC 1.3.1.54), encoded by PA2909.
- H+ + NADPH + L-Glutamyl-tRNA-Glu <-> NADP + L-Glutamate1-semialdehyde + tRNA-Glu in the cytoplasm. glutamyl-tRNA reductase (EC 1.2.1.70), encoded by hemA.
- 5-Aminolevulinate <-> L-Glutamate1-semialdehyde in the cytoplasm. glutamate-1-semialdehyde aminotransferase (EC 5.4.3.8), encoded by PA4088 or PA5523 or hemL.
- H2O + ATP + Cobinamide <-> Phosphate + PPi + Adenosyl cobinamide in the cytoplasm. Cobinamide adenyltransferase (EC 2.5.1.17), encoded by cobO.
- 1-Aminopropan-2-ol + Adenosylcobyric acid <-> H2O + Adenosyl cobinamide in the cytoplasm. adenosylcobinamide-phosphate synthase (EC 3.5.1.90), encoded by cobC or cobD.
- 4 H2O + 4 ATP + 4 L-Glutamine + Adenosyl cobyrinate diamide <-> 4 H+ + 4 Phosphate + 4 ADP + 4 L-Glutamate + Adenosylcobyric acid in the cytoplasm. adenosylcobyric acid synthase (glutamine-hydrolysing) (EC 6.3.5.10), encoded by cobQ.
- H2O + 2 ATP + 2 L-Glutamine + Hydrogenobyrinate <-> Hydrogenobyrinate diamide + 2 ADP + 2 L-Glutamate + PPi in the cytoplasm. Hydrogenobyrinate a,c diamide synthase, encoded by cobB.
- NADH + H2O + ATP + Co2+ + Hydrogenobyrinate diamide <-> NAD + H+ + Phosphate + ADP + Cob(II)yrinate diamide in the cytoplasm. hydrogenobyrinic acid a,c-diamide cobaltochelatase (EC 6.6.1.2), encoded by PA1923 or cobN.
- Nicotinate ribonucleotide + Dimethylbenzimidazole -> H+ + NAC + alpha-Ribazole 5'-phosphate in the cytoplasm. nicotinate-nucleotide-dimethylbenzimidazole phosphoribosyltransferase (EC 2.4.2.21), encoded by cobU.
- 2 S-Adenosyl-L-methionine + Precorrin 6B <-> 2 H+ + CO2 + 2 S-Adenosyl-homocysteine + Precorrin 8 in the cytoplasm. precorrin-6Y C5,15-methyltransferase (decarboxylating) (EC 2.1.1.132), encoded by cobL.
- 2 S-Adenosyl-L-methionine + UroporphyrinogenIII <-> 2 H+ + 2 S-Adenosyl-homocysteine + Precorrin 2 in the cytoplasm. uroporphyrinogen methyltransferase (EC 2.1.1.107), encoded by PA0510 or cobA or PA5258 or cysG.
- Precorrin 3B + S-Adenosyl-L-methionine <-> 2 H+ + S-Adenosyl-homocysteine + Precorrin 4 in the cytoplasm. precorrin-3B C17-methyltransferase (EC 2.1.1.131), encoded by cobJ.
- H+ + S-Adenosyl-L-methionine + Precorrin 2 <-> Precorrin 3A + S-Adenosyl-homocysteine in the cytoplasm. precorrin-2 C20-methyltransferase (EC 2.1.1.130), encoded by cobI.
- S-Adenosyl-L-methionine + Precorrin 4 <-> H+ + S-Adenosyl-homocysteine + Precorrin 5 in the cytoplasm. precorrin-4 C11-methyltransferase (EC 2.1.1.133), encoded by cobM.
- NADH + H+ + O2 + Precorrin 3A <-> NAD + H2O + Precorrin 3B in the cytoplasm. precorrin-3B synthase (EC 1.14.13.83), encoded by cysI or PA2906 or PA4130.
- NAD + Precorrin 2 <-> NADH + H+ + Sirohydrochlorin in the cytoplasm. sirohydrochlorin dehydrogenase (NAD) (EC 1.3.1.76, 2.1.1.107), encoded by cysG.
- Sirohydrochlorin + Fe2+ <-> 2 H+ + Siroheme in the cytoplasm. sirohydrochlorin ferrochetalase (EC 4.99.1.4), encoded by cysG.
- H+ + Precorrin 8 <-> Hydrogenobyrinate in the cytoplasm. precorrin-8X methylmutase (EC 5.4.1.2), encoded by cobH.
- 2 5-Aminolevulinate -> H+ + 2 H2O + Porphobilinogen in the cytoplasm. porphobilinogen synthase (EC 4.2.1.24), encoded by hemB.
- H2O + 4 Porphobilinogen -> 4 NH3 + Hydroxymethylbilane in the cytoplasm. hydroxymethylbilane synthase (EC 2.5.1.61, 4.3.1.8), encoded by hemC.
- Hydroxymethylbilane <-> H2O + UroporphyrinogenIII in the cytoplasm. uroporphyrinogen-III synthase (EC 4.2.1.75), encoded by hemD.
- 4 H+ + UroporphyrinogenIII <-> 4 CO2 + CoproporphyrinogenIII in the cytoplasm. uroporphyrinogen decarboxylase (uroporphyrinogen III) (EC 4.1.1.37), encoded by hemE.
- 2 NADPH + 2 S-Adenosyl-L-methionine + CoproporphyrinogenIII + 2 ferrodoxin (oxidized form 4:2) -> 2 H+ + 2 NADP + 2 CO2 + 2 L-Methionine + ProtoporphyrinogenIX + 2 5'-Deoxyadenosine + 2 ferrodoxin (reduced form 4:2) in the cytoplasm. Oxygen Independent coproporphyrinogen-III oxidase (EC 1.3.99.22), encoded by hemN.
- 1.5 O2 + ProtoporphyrinogenIX -> 3 H2O + Protoporphyrin in the cytoplasm. protoporphyrinogen oxidase (aerobic) (EC 1.3.3.4), encoded by hemK.
- Fe2+ + Protoporphyrin <-> 2 H+ + Heme in the cytoplasm. Heme B synthesis reaction (EC 4.99.1.1), encoded by hemH.
- H2O + Heme + Farnesyldiphosphate <-> PPi + hemeO in the cytoplasm. Heme O synthase (EC 2.5.1.-), encoded by cyoE.
- ProtoporphyrinogenIX -> 6 H+ + Protoporphyrin in the cytoplasm. protoporphyrinogen oxidase anaerobic (EC 1.3.3.4), no gene assigned.
- 2 H+ + O2 + CoproporphyrinogenIII -> 2 H2O + 2 CO2 + ProtoporphyrinogenIX in the cytoplasm. coproporphyrinogen oxidase (EC 1.3.3.3), encoded by hemF.